Glycine, serine, alanine, and threonine metabolism in an organism or community that the file does not name
Subsystem of B2M17 (sirno/niche_expansion_data), a genome-scale metabolic model of an organism or community that the file does not name. It holds 3 reactions and 2 genes.
The model file names no subsystems; reactions are grouped by the subsystem or pathway that their identifiers have in BiGG, VMH, KEGG or MetaCyc, so a group may be only a fragment of its pathway.

- L-2-Amino-3-oxobutanoate + CoA -> Acetyl-CoA + Glycine in the cytosol. Glycine C acetyltransferase  irreversible (EC 2.3.1.37), encoded by SEED_fig_6666666_304719_peg_3257.
- L-Allo-threonine -> Acetaldehyde + Glycine in the cytosol. L-allo-Threonine Aldolase (EC 4.1.2.5), encoded by SEED_fig_6666666_304719_peg_2564.
- L-Threonine -> Acetaldehyde + Glycine in the cytosol. Threonine aldolase (EC 4.1.2.5), encoded by SEED_fig_6666666_304719_peg_2564.